Pathway: Microbial metabolism in diverse environments - Halobacteroides halobius
KEGG pathway hhl01120
Organism: Halobacteroides halobius (Prokaryotes > Bacteria > Clostridia > Halobacteroides)
The steps and any description are KEGG's general ones. This genome's genes are matched to them by orthology.
Only part of this genome's gene assignments is listed here.
Class: Pathway map

## Pentose phosphate pathway, non-oxidative phase, fructose-6P => ribose-5P (module M00007, complete in this genome)
1. D-Fructose 6-phosphate + D-Glyceraldehyde 3-phosphate <=> D-Erythrose 4-phosphate + D-Xylulose 5-phosphate (R01067, EC 2.2.1.1). Catalysed by transketolase: Halha_1569, Halha_1737, Halha_2221, Halha_2222, Halha_2324.
2. D-Erythrose 4-phosphate + D-Fructose 6-phosphate <=> Sedoheptulose 7-phosphate + D-Glyceraldehyde 3-phosphate. Sedoheptulose 7-phosphate + D-Glyceraldehyde 3-phosphate <=> D-Erythrose 4-phosphate + D-Fructose 6-phosphate (R08575, EC 2.2.1.2). Catalysed by transaldolase: Halha_1570, Halha_1738, Halha_2325.
3. Sedoheptulose 7-phosphate + D-Glyceraldehyde 3-phosphate <=> D-Ribose 5-phosphate + D-Xylulose 5-phosphate (R01641, EC 2.2.1.1). Catalysed by transketolase: Halha_1569, Halha_1737, Halha_2221, Halha_2222, Halha_2324.
4. D-Xylulose 5-phosphate <=> D-Ribulose 5-phosphate. D-Ribulose 5-phosphate <=> D-Xylulose 5-phosphate (R01529, EC 5.1.3.1). Catalysed by ribulose-phosphate 3-epimerase: Halha_0891, Halha_2323, Halha_2327.
5. D-Ribulose 5-phosphate <=> D-Ribose 5-phosphate. D-Ribose 5-phosphate <=> D-Ribulose 5-phosphate (R01056, EC 5.3.1.6). Catalysed by ribose 5-phosphate isomerase B: Halha_2472.

## Assimilatory sulfate reduction, sulfate => H2S (module M00176, complete in this genome)
1. Sulfate <=> Adenylyl sulfate. ATP + Sulfate <=> Diphosphate + Adenylyl sulfate (R00529, EC 2.7.7.4). Catalysed by bifunctional enzyme CysN/CysC: Halha_2370; sulfate adenylyltransferase subunit 2: Halha_2375; sulfate adenylyltransferase: Halha_2339.
2. Adenylyl sulfate <=> 3'-Phosphoadenylyl sulfate. ATP + Adenylyl sulfate <=> ADP + 3'-Phosphoadenylyl sulfate (R00509, EC 2.7.1.25). Catalysed by adenylylsulfate kinase: Halha_2369; bifunctional enzyme CysN/CysC: Halha_2370.
3. 3'-Phosphoadenylyl sulfate <=> Sulfite. Thioredoxin + 3'-Phosphoadenylyl sulfate <=> Thioredoxin disulfide + Sulfite + Adenosine 3',5'-bisphosphate (R02021, EC 1.8.4.8). Catalysed by phosphoadenosine phosphosulfate reductase: Halha_2157.
4. Sulfite <=> Hydrogen sulfide. Hydrogen sulfide + 6 Oxidized ferredoxin + 3 H2O <=> Sulfite + 6 Reduced ferredoxin + 6 H+ (R00859, EC 1.8.7.1). Catalysed by sulfite reductase (ferredoxin): Halha_2341.

## Phosphate acetyltransferase-acetate kinase pathway, acetyl-CoA => acetate (module M00579, complete in this genome)
1. Acetyl-CoA <=> Acetyl phosphate. Acetyl-CoA + Orthophosphate <=> CoA + Acetyl phosphate (R00230, EC 2.3.1.8). Catalysed by phosphate acetyltransferase: Halha_1427.
2. Acetyl phosphate <=> Acetate. ATP + Acetate <=> ADP + Acetyl phosphate (R00315, EC 2.7.2.1). Catalysed by acetate kinase: Halha_1426, Halha_2192.

## Reductive pentose phosphate cycle (Calvin cycle) (module M00165, partly present)
1. CO2 + D-Ribulose 1,5-bisphosphate <=> 3-Phospho-D-glycerate. Reaction R00024.
2. 3-Phospho-D-glycerate <=> 3-Phospho-D-glyceroyl phosphate. ATP + 3-Phospho-D-glycerate <=> ADP + 3-Phospho-D-glyceroyl phosphate (R01512, EC 2.7.2.3). Catalysed by phosphoglycerate kinase: Halha_2109.
3. 3-Phospho-D-glyceroyl phosphate <=> D-Glyceraldehyde 3-phosphate. D-Glyceraldehyde 3-phosphate + Orthophosphate + NAD+ <=> 3-Phospho-D-glyceroyl phosphate + NADH + H+ (R01061, EC 1.2.1.12). Catalysed by glyceraldehyde 3-phosphate dehydrogenase (phosphorylating): Halha_2110.
4. D-Glyceraldehyde 3-phosphate <=> Glycerone phosphate (R01015, EC 5.3.1.1). Catalysed by triosephosphate isomerase (TIM): Halha_2108.
5. D-Glyceraldehyde 3-phosphate + Glycerone phosphate <=> D-Fructose 1,6-bisphosphate. D-Fructose 1,6-bisphosphate <=> Glycerone phosphate + D-Glyceraldehyde 3-phosphate (R01068, EC 4.1.2.13). Catalysed by fructose-bisphosphate aldolase, class II: Halha_2484, Halha_2508.
6. D-Fructose 1,6-bisphosphate <=> D-Fructose 6-phosphate. D-Fructose 1,6-bisphosphate + H2O <=> D-Fructose 6-phosphate + Orthophosphate (R00762, EC 3.1.3.11). Catalysed by fructose-1,6-bisphosphatase II: Halha_1874, Halha_2483.
7. D-Fructose 6-phosphate + D-Glyceraldehyde 3-phosphate <=> D-Erythrose 4-phosphate + D-Xylulose 5-phosphate. Reaction R01067 (Halha_1569, Halha_1737, Halha_2221, Halha_2222, Halha_2324), as in step 1 of module M00007.
8. D-Erythrose 4-phosphate + Glycerone phosphate <=> Sedoheptulose 1,7-bisphosphate. Sedoheptulose 1,7-bisphosphate <=> Glycerone phosphate + D-Erythrose 4-phosphate (R01829, EC 4.1.2.13). Catalysed by fructose-bisphosphate aldolase, class II: Halha_2484, Halha_2508.
9. From the product of step 7: D-Erythrose 4-phosphate + D-Fructose 6-phosphate <=> Sedoheptulose 7-phosphate + D-Glyceraldehyde 3-phosphate. Reaction R08575 (Halha_1570, Halha_1738, Halha_2325), as in step 2 of module M00007.
10. From the product of step 8: Sedoheptulose 1,7-bisphosphate <=> Sedoheptulose 7-phosphate. Reaction R01845.
11. Sedoheptulose 7-phosphate + D-Glyceraldehyde 3-phosphate <=> D-Ribose 5-phosphate + D-Xylulose 5-phosphate. Reaction R01641 (Halha_1569, Halha_1737, Halha_2221, Halha_2222, Halha_2324), as in step 3 of module M00007.
12. D-Ribose 5-phosphate <=> D-Ribulose 5-phosphate. Reaction R01056 (Halha_2472), as in step 5 of module M00007.
13. From the product of step 11: D-Xylulose 5-phosphate <=> D-Ribulose 5-phosphate. Reaction R01529 (Halha_0891, Halha_2323, Halha_2327), as in step 4 of module M00007.
14. D-Ribulose 5-phosphate <=> D-Ribulose 1,5-bisphosphate. Reaction R01523.

## Pentose phosphate pathway (Pentose phosphate cycle) (module M00004, partly present)
1. beta-D-Glucose 6-phosphate <=> D-Glucono-1,5-lactone 6-phosphate. Reaction R02736 or R10907.
2. D-Glucono-1,5-lactone 6-phosphate <=> 6-Phospho-D-gluconate. Reaction R02035.
3. 6-Phospho-D-gluconate <=> D-Ribulose 5-phosphate. Reaction R01528 or R10221.
4. D-Ribulose 5-phosphate <=> D-Xylulose 5-phosphate. Reaction R01529 (Halha_0891, Halha_2323, Halha_2327), as in step 4 of module M00007.
5. From the product of step 3: D-Ribulose 5-phosphate <=> D-Ribose 5-phosphate. Reaction R01056 (Halha_2472), as in step 5 of module M00007.
6. D-Ribose 5-phosphate + D-Xylulose 5-phosphate <=> Sedoheptulose 7-phosphate + D-Glyceraldehyde 3-phosphate. Reaction R01641 (Halha_1569, Halha_1737, Halha_2221, Halha_2222, Halha_2324), as in step 3 of module M00007.
7. Sedoheptulose 7-phosphate + D-Glyceraldehyde 3-phosphate <=> D-Erythrose 4-phosphate + D-Fructose 6-phosphate. Reaction R08575 (Halha_1570, Halha_1738, Halha_2325), as in step 2 of module M00007.
8. D-Erythrose 4-phosphate + D-Xylulose 5-phosphate <=> D-Fructose 6-phosphate + D-Glyceraldehyde 3-phosphate. Reaction R01067 (Halha_1569, Halha_1737, Halha_2221, Halha_2222, Halha_2324), as in step 1 of module M00007.
9. D-Fructose 6-phosphate <=> alpha-D-Glucose 6-phosphate. alpha-D-Glucose 6-phosphate <=> D-Fructose 6-phosphate (R13199, EC 5.3.1.9). Catalysed by glucose-6-phosphate isomerase: Halha_0490.
10. alpha-D-Glucose 6-phosphate <=> beta-D-Glucose 6-phosphate (R02739, EC 5.3.1.9). Catalysed by glucose-6-phosphate isomerase: Halha_0490.

## Reductive acetyl-CoA pathway (Wood-Ljungdahl pathway) (module M00377, partly present)
1. CO2 <=> CO. CO + H2O + 2 Oxidized ferredoxin <=> CO2 + 2 Reduced ferredoxin + 2 H+ (R07157, EC 1.2.7.4). Catalysed by anaerobic carbon-monoxide dehydrogenase iron sulfur subunit: Halha_1239; anaerobic carbon-monoxide dehydrogenase catalytic subunit: Halha_1234.
2. From the substrate of step 1: CO2 <=> Formate. Reaction R00134 or R12754.
3. Formate + Tetrahydrofolate <=> 10-Formyltetrahydrofolate. Tetrahydrofolate + Formate + ATP <=> ADP + Orthophosphate + 10-Formyltetrahydrofolate (R00943, EC 6.3.4.3). Catalysed by formate--tetrahydrofolate ligase: Halha_0134.
4. 10-Formyltetrahydrofolate <=> 5,10-Methenyltetrahydrofolate. 5,10-Methenyltetrahydrofolate + H2O <=> 10-Formyltetrahydrofolate + H+ (R01655, EC 3.5.4.9). Catalysed by methylenetetrahydrofolate dehydrogenase (NADP+) / methenyltetrahydrofolate cyclohydrolase: Halha_0551.
5. 5,10-Methenyltetrahydrofolate <=> 5,10-Methylenetetrahydrofolate. 5,10-Methylenetetrahydrofolate + NADP+ <=> 5,10-Methenyltetrahydrofolate + NADPH (R01220, EC 1.5.1.5). Catalysed by methylenetetrahydrofolate dehydrogenase (NADP+) / methenyltetrahydrofolate cyclohydrolase: Halha_0551.
6. 5,10-Methylenetetrahydrofolate <=> 5-Methyltetrahydrofolate. 5-Methyltetrahydrofolate + NAD+ <=> 5,10-Methylenetetrahydrofolate + NADH + H+ (R07168, EC 1.5.1.54). Catalysed by methylenetetrahydrofolate reductase (NADH): Halha_1311.
7. CO + 5-Methyltetrahydrofolate <=> Tetrahydrofolate + Acetyl-CoA. Reaction R02289 then R08433 or R10243.

## Semi-phosphorylative Entner-Doudoroff pathway, gluconate => glycerate-3P (module M00308, partly present)
1. D-Gluconic acid <=> 2-Dehydro-3-deoxy-D-gluconate. Reaction R01538.
2. 2-Dehydro-3-deoxy-D-gluconate <=> 2-Dehydro-3-deoxy-6-phospho-D-gluconate. ATP + 2-Dehydro-3-deoxy-D-gluconate <=> ADP + 2-Dehydro-3-deoxy-6-phospho-D-gluconate (R01541, EC 2.7.1.45). Catalysed by 2-dehydro-3-deoxygluconokinase: Halha_2527.
3. 2-Dehydro-3-deoxy-6-phospho-D-gluconate <=> D-Glyceraldehyde 3-phosphate + Pyruvate (R05605, EC 4.1.2.14). Catalysed by 2-dehydro-3-deoxyphosphogluconate aldolase / (4S)-4-hydroxy-2-oxoglutarate aldolase: Halha_2526.
4. D-Glyceraldehyde 3-phosphate <=> 3-Phospho-D-glyceroyl phosphate. Reaction R01061 (Halha_2110), as in step 3 of module M00165.
5. 3-Phospho-D-glyceroyl phosphate <=> 3-Phospho-D-glycerate. Reaction R01512 (Halha_2109), as in step 2 of module M00165.

## Formaldehyde assimilation, ribulose monophosphate pathway (module M00345, partly present)
1. D-Ribulose 5-phosphate + Formaldehyde <=> D-arabino-Hex-3-ulose 6-phosphate. Reaction R05338.
2. D-arabino-Hex-3-ulose 6-phosphate <=> D-Fructose 6-phosphate (R05339, EC 5.3.1.27). Catalysed by 6-phospho-3-hexuloisomerase: Halha_2326.
3. D-Fructose 6-phosphate <=> D-Fructose 1,6-bisphosphate. ATP + D-Fructose 6-phosphate <=> ADP + D-Fructose 1,6-bisphosphate (R00756, EC 2.7.1.11). Catalysed by 6-phosphofructokinase 1: Halha_0398.
4. D-Fructose 1,6-bisphosphate <=> D-Glyceraldehyde 3-phosphate. Reaction R01068 (Halha_2484, Halha_2508), as in step 5 of module M00165.

## Further reactions
- Acetyl-CoA <=> Malonyl-CoA. ATP + Acetyl-CoA + HCO3- <=> ADP + Orthophosphate + Malonyl-CoA (R00742, EC 6.4.1.2). Catalysed by acetyl-CoA carboxylase, biotin carboxylase subunit: Halha_0542; acetyl-CoA carboxylase carboxyl transferase subunit alpha: Halha_0397; acetyl-CoA carboxylase carboxyl transferase subunit beta: Halha_0396.
- Fumarate <=> (S)-Malate. (S)-Malate <=> Fumarate + H2O (R01082, EC 4.2.1.2). Catalysed by fumarate hydratase subunit alpha: Halha_2035; fumarate hydratase subunit beta: Halha_2034.
- Acetoacetyl-CoA <=> Acetyl-CoA. 2 Acetyl-CoA <=> CoA + Acetoacetyl-CoA (R00238, EC 2.3.1.9). Catalysed by acetyl-CoA C-acetyltransferase: Halha_0240.
- 2-Hydroxymuconate <=> gamma-Oxalocrotonate (R03966, EC 5.3.2.6). Catalysed by 4-oxalocrotonate tautomerase: Halha_0330.
- Acetaldehyde <=> Acetyl-CoA. Acetaldehyde + CoA + NAD+ <=> Acetyl-CoA + NADH + H+ (R00228, EC 1.2.1.10). Catalysed by acetaldehyde dehydrogenase / alcohol dehydrogenase: Halha_0037, Halha_1027.
- 2-Hydroxy-5-methyl-cis,cis-muconate <=> 2-Oxo-5-methyl-cis-muconate (R05389, EC 5.3.2.6). Catalysed by 4-oxalocrotonate tautomerase: Halha_0330.
- Acetyl-CoA <=> Pyruvate. 2 Reduced ferredoxin + Acetyl-CoA + CO2 + 2 H+ <=> 2 Oxidized ferredoxin + Pyruvate + CoA (R01196, EC 1.2.7.1). Catalysed by pyruvate ferredoxin oxidoreductase alpha subunit: Halha_0053; pyruvate ferredoxin oxidoreductase beta subunit: Halha_0054; pyruvate ferredoxin oxidoreductase delta subunit: Halha_0052; pyruvate ferredoxin oxidoreductase gamma subunit: Halha_0051; pyruvate-ferredoxin/flavodoxin oxidoreductase: Halha_0049.
- Acetyl-CoA <=> Pyruvate. Pyruvate + CoA + Oxidized flavodoxin <=> Acetyl-CoA + CO2 + Reduced flavodoxin (R10866, EC 1.2.8.1). Catalysed by pyruvate-ferredoxin/flavodoxin oxidoreductase: Halha_0049.
- Isocitrate <=> cis-Aconitate. Isocitrate <=> cis-Aconitate + H2O (R01900, EC 4.2.1.3). Catalysed by aconitate hydratase 2 / 2-methylisocitrate dehydratase: Halha_0315.
- cis-Aconitate <=> Citrate. Citrate <=> cis-Aconitate + H2O (R01325, EC 4.2.1.3). Catalysed by aconitate hydratase 2 / 2-methylisocitrate dehydratase: Halha_0315.
- Oxaloacetate + Acetyl-CoA <=> Citrate. Citrate + CoA <=> Acetyl-CoA + H2O + Oxaloacetate (R00351, EC 2.3.3.1). Catalysed by citrate synthase: Halha_2300.
- 2-Oxoglutarate <=> L-Glutamate. L-Glutamate + NADP+ + H2O <=> 2-Oxoglutarate + Ammonia + NADPH + H+ (R00248, EC 1.4.1.13). Catalysed by glutamate synthase (NADPH) large chain: Halha_1493; glutamate synthase (NADPH) small chain: Halha_0550, Halha_1063, Halha_1492.
- L-Glutamate <=> L-threo-3-Methylaspartate. L-threo-3-Methylaspartate <=> L-Glutamate (R00262, EC 5.4.99.1). Catalysed by methylaspartate mutase sigma subunit: Halha_1652; methylaspartate mutase epsilon subunit: Halha_1650.
- L-threo-3-Methylaspartate <=> Mesaconate. L-threo-3-Methylaspartate <=> Mesaconate + Ammonia (R03696, EC 4.3.1.2). Catalysed by methylaspartate ammonia-lyase: Halha_1649.
- Glycine <=> L-Serine. 5,10-Methylenetetrahydrofolate + Glycine + H2O <=> Tetrahydrofolate + L-Serine (R00945, EC 2.1.2.1). Catalysed by glycine hydroxymethyltransferase: Halha_2471.
- D-Glycerate <=> 2-Phospho-D-glycerate. D-Glycerate + ATP <=> 2-Phospho-D-glycerate + ADP (R08572, EC 2.7.1.165). Catalysed by glycerate 2-kinase: Halha_1034.
- 2-Phospho-D-glycerate <=> Phosphoenolpyruvate. 2-Phospho-D-glycerate <=> Phosphoenolpyruvate + H2O (R00658, EC 4.2.1.11). Catalysed by enolase 1/2/3: Halha_2106.
- Cadaverine <=> 5-Aminopentanal. Cadaverine + 2-Oxoglutarate <=> 5-Aminopentanal + L-Glutamate (R12214, EC 2.6.1.82). Catalysed by putrescine aminotransferase: Halha_1560.
- Phosphoenolpyruvate <=> (2R)-O-Phospho-3-sulfolactate. (2R)-O-Phospho-3-sulfolactate <=> Sulfite + Phosphoenolpyruvate (R07476, EC 4.4.1.19). Catalysed by phosphosulfolactate synthase: Halha_1510.
- (2R)-O-Phospho-3-sulfolactate <=> (2R)-3-Sulfolactate. (2R)-O-Phospho-3-sulfolactate + H2O <=> (2R)-3-Sulfolactate + Orthophosphate (R05789, EC 3.1.3.71). Catalysed by 2-phosphosulfolactate phosphatase: Halha_1509.
- D-Galactonate <=> 2-Dehydro-3-deoxy-D-galactonate. D-Galactonate <=> 2-Dehydro-3-deoxy-D-galactonate + H2O (R03033, EC 4.2.1.6). Catalysed by galactonate dehydratase: Halha_2524.
- L-Aspartate <=> 4-Phospho-L-aspartate. ATP + L-Aspartate <=> ADP + 4-Phospho-L-aspartate (R00480, EC 2.7.2.4). Catalysed by aspartate kinase: Halha_0723, Halha_1584.
- 4-Phospho-L-aspartate <=> L-Aspartate 4-semialdehyde. L-Aspartate 4-semialdehyde + Orthophosphate + NADP+ <=> 4-Phospho-L-aspartate + NADPH + H+ (R02291, EC 1.2.1.11). Catalysed by aspartate-semialdehyde dehydrogenase: Halha_0722.
- Ascorbate <=> L-Ascorbate 6-phosphate. Protein N(pi)-phospho-L-histidine + Ascorbate <=> Protein histidine + L-Ascorbate 6-phosphate (R07671, EC 2.7.1.194). Catalysed by ascorbate PTS system EIIA or EIIAB component: Halha_0787, Halha_2147; ascorbate PTS system EIIB component: Halha_0788, Halha_2146.
- L-Ribulose 5-phosphate <=> D-Xylulose 5-phosphate (R05850, EC 5.1.3.4). Catalysed by L-ribulose-5-phosphate 4-epimerase: Halha_1742.
- D-Altronate <=> 2-Dehydro-3-deoxy-D-gluconate. D-Altronate <=> 2-Dehydro-3-deoxy-D-gluconate + H2O (R01540, EC 4.2.1.7). Catalysed by altronate dehydratase small subunit: Halha_1185; altronate dehydratase large subunit: Halha_1186.
- 3-Oxopropanoate <=> Acetyl-CoA. 3-Oxopropanoate + CoA + NAD+ <=> Acetyl-CoA + CO2 + NADH + H+ (R00705, EC 1.2.1.18, 1.2.1.27). Catalysed by malonate-semialdehyde dehydrogenase (acetylating) / methylmalonate-semialdehyde dehydrogenase: Halha_2502.
- 3-Oxopropanoate <=> Acetyl-CoA. 3-Oxopropanoate + CoA + NADP+ <=> Acetyl-CoA + CO2 + NADPH + H+ (R00706, EC 1.2.1.18). Catalysed by malonate-semialdehyde dehydrogenase (acetylating) / methylmalonate-semialdehyde dehydrogenase: Halha_2502.
- Adenylyl sulfate <=> Sulfite. AMP + Sulfite + FAD <=> Adenylyl sulfate + FADH2 (R08553, EC 1.8.99.2). Catalysed by adenylylsulfate reductase, subunit A: Halha_2338; adenylylsulfate reductase, subunit B: Halha_2337.
- (Z)-But-2-ene-1,2,3-tricarboxylate <=> (2S,3R)-3-Hydroxybutane-1,2,3-tricarboxylate. (2S,3R)-3-Hydroxybutane-1,2,3-tricarboxylate <=> (Z)-But-2-ene-1,2,3-tricarboxylate + H2O (R04425, EC 4.2.1.99). Catalysed by aconitate hydratase 2 / 2-methylisocitrate dehydratase: Halha_0315.
- Pyruvate <=> Phosphoenolpyruvate. ATP + Pyruvate <=> ADP + Phosphoenolpyruvate (R00200, EC 2.7.1.40). Catalysed by pyruvate kinase: Halha_0399.
- Pyruvate <=> Acetyl-CoA. Acetyl-CoA + Formate <=> CoA + Pyruvate (R00212, EC 2.3.1.54). Catalysed by formate C-acetyltransferase: Halha_2594.
- L-Glutamate <=> L-Glutamine. 2 L-Glutamate + NADP+ <=> L-Glutamine + 2-Oxoglutarate + NADPH + H+ (R00114, EC 1.4.1.13). Catalysed by glutamate synthase (NADPH) large chain: Halha_1493; glutamate synthase (NADPH) small chain: Halha_0550, Halha_1063, Halha_1492.
- L-Glutamyl-tRNA(Glu) <=> (S)-4-Amino-5-oxopentanoate. L-Glutamyl-tRNA(Glu) + NADPH + H+ <=> (S)-4-Amino-5-oxopentanoate + tRNA(Glu) + NADP+ (R04109, EC 1.2.1.70). Catalysed by glutamyl-tRNA reductase: Halha_1254.
- (S)-4-Amino-5-oxopentanoate <=> 5-Aminolevulinate. 5-Aminolevulinate <=> (S)-4-Amino-5-oxopentanoate (R02272, EC 5.4.3.8). Catalysed by glutamate-1-semialdehyde 2,1-aminomutase: Halha_1259.
- 5-Aminolevulinate <=> Porphobilinogen. 2 5-Aminolevulinate <=> Porphobilinogen + 2 H2O (R00036, EC 4.2.1.24). Catalysed by porphobilinogen synthase: Halha_1258.
- Porphobilinogen <=> Hydroxymethylbilane. 4 Porphobilinogen + H2O <=> Hydroxymethylbilane + 4 Ammonia (R00084, EC 2.5.1.61). Catalysed by hydroxymethylbilane synthase: Halha_1256.
- Hydroxymethylbilane <=> Uroporphyrinogen III. Hydroxymethylbilane <=> Uroporphyrinogen III + H2O (R03165, EC 4.2.1.75). Catalysed by uroporphyrinogen III methyltransferase / synthase: Halha_1257.
- Uroporphyrinogen III <=> Precorrin 2. 2 S-Adenosyl-L-methionine + Uroporphyrinogen III <=> 2 S-Adenosyl-L-homocysteine + Precorrin 2 (R03194, EC 2.1.1.107). Catalysed by uroporphyrinogen III methyltransferase / synthase: Halha_1257.
- Isocitrate <=> 2-Oxoglutarate. Isocitrate + NAD+ <=> 2-Oxoglutarate + CO2 + NADH + H+ (R00709, EC 1.1.1.41). Catalysed by isocitrate dehydrogenase (NAD+): Halha_2299.
- 3-Phospho-D-glycerate <=> 3-Phosphonooxypyruvate. 3-Phospho-D-glycerate + NAD+ <=> 3-Phosphonooxypyruvate + NADH + H+ (R01513, EC 1.1.1.95). Catalysed by D-3-phosphoglycerate dehydrogenase / 2-oxoglutarate reductase: Halha_0026, Halha_2528.
- Glycerone phosphate <=> Methylglyoxal. Glycerone phosphate <=> Methylglyoxal + Orthophosphate (R01016, EC 4.2.3.3). Catalysed by methylglyoxal synthase: Halha_1432.
- D-Ribose 5-phosphate <=> 5-Phospho-alpha-D-ribose 1-diphosphate. ATP + D-Ribose 5-phosphate <=> AMP + 5-Phospho-alpha-D-ribose 1-diphosphate (R01049, EC 2.7.6.1). Catalysed by ribose-phosphate pyrophosphokinase: Halha_0099.
- D-Lysine <=> 6-Amino-2-oxohexanoate. D-Lysine + 2-Oxo acid <=> 6-Amino-2-oxohexanoate + D-Amino acid (R02851, EC 2.6.1.21). Catalysed by D-alanine transaminase: Halha_0362.
- L-Serine <=> O-Acetyl-L-serine. L-Serine + Acetyl-CoA <=> O-Acetyl-L-serine + CoA (R00586, EC 2.3.1.30). Catalysed by serine O-acetyltransferase: Halha_0163.
- Hydrogen sulfide + O-Acetyl-L-serine <=> Acetate + L-Cysteine. O-Acetyl-L-serine + Hydrogen sulfide <=> L-Cysteine + Acetate (R00897, EC 2.5.1.47). Catalysed by cysteine synthase: Halha_2345.
- L-Serine <=> 5,10-Methylenetetrahydromethanopterin. L-Serine + 5,6,7,8-Tetrahydromethanopterin <=> 5,10-Methylenetetrahydromethanopterin + Glycine + H2O (R09099, EC 2.1.2.1). Catalysed by glycine hydroxymethyltransferase: Halha_2471.
- 2-Phospho-D-glycerate <=> 3-Phospho-D-glycerate (R01518, EC 5.4.2.12). Catalysed by 2,3-bisphosphoglycerate-independent phosphoglycerate mutase: Halha_2107.
- alpha-D-Glucose 6-phosphate <=> beta-D-Fructose 6-phosphate (R02740, EC 5.3.1.9). Catalysed by glucose-6-phosphate isomerase: Halha_0490.
- Nicotinate <=> 6-Hydroxynicotinate. Nicotinate + NADP+ + H2O <=> 6-Hydroxynicotinate + NADPH + H+ (R01720, EC 1.17.1.5). Catalysed by nicotinate dehydrogenase large molybdopterin subunit: Halha_1050.
- L-Aspartate 4-semialdehyde <=> (2S,4S)-4-Hydroxy-2,3,4,5-tetrahydrodipicolinate. L-Aspartate 4-semialdehyde + Pyruvate <=> (2S,4S)-4-Hydroxy-2,3,4,5-tetrahydrodipicolinate + H2O (R10147, EC 4.3.3.7). Catalysed by 4-hydroxy-tetrahydrodipicolinate synthase: Halha_0724.
- Xanthine <=> Urate. Xanthine + NAD+ + H2O <=> Urate + NADH + H+ (R02103, EC 1.17.1.4). Catalysed by xanthine dehydrogenase FAD-binding subunit: Halha_1044.
- Ammonia <=> L-Glutamine. ATP + L-Glutamate + Ammonia <=> ADP + Orthophosphate + L-Glutamine (R00253, EC 6.3.1.2). Catalysed by glutamine synthetase: Halha_2496.
- 3'-Phosphoadenylyl sulfate <=> Adenylyl sulfate. 3'-Phosphoadenylyl sulfate + H2O <=> Adenylyl sulfate + Orthophosphate (R00508, EC 3.1.3.7). Catalysed by bifunctional oligoribonuclease and PAP phosphatase NrnA: Halha_0705.
- Thiosulfate <=> Sulfite. Thiosulfate + Cyanide ion <=> Sulfite + Thiocyanate (R01931, EC 2.8.1.1). Catalysed by thiosulfate/3-mercaptopyruvate sulfurtransferase: Halha_1165, Halha_2189.
- Carbamoyl phosphate <=> Ammonia + CO2. ATP + Ammonia + HCO3- <=> ADP + Carbamoyl phosphate + H2O (R00150, EC 2.7.2.2). Catalysed by carbamate kinase: Halha_1064.
- D-Glucose 1-phosphate <=> UDP-glucose. UTP + D-Glucose 1-phosphate <=> Diphosphate + UDP-glucose (R00289, EC 2.7.7.9). Catalysed by UTP--glucose-1-phosphate uridylyltransferase: Halha_2365.
- UDP-glucose <=> UDP-glucuronate. UDP-glucose + H2O + 2 NAD+ <=> UDP-glucuronate + 2 NADH + 2 H+ (R00286, EC 1.1.1.22). Catalysed by UDPglucose 6-dehydrogenase: Halha_2367.
- Ethanol <=> Acetaldehyde. Ethanol + NAD+ <=> Acetaldehyde + NADH + H+ (R00754, EC 1.1.1.1). Catalysed by acetaldehyde dehydrogenase / alcohol dehydrogenase: Halha_0037, Halha_1027.
- D-Fructose 1-phosphate <=> Glycerone phosphate. D-Fructose 1-phosphate <=> Glycerone phosphate + D-Glyceraldehyde (R02568, EC 4.1.2.13). Catalysed by fructose-bisphosphate aldolase, class II: Halha_2484, Halha_2508.
- alpha-D-Glucose <=> beta-D-Glucose (R01602, EC 5.1.3.3). Catalysed by aldose 1-epimerase: Halha_1320, Halha_1735.
- beta-D-Glucose <=> beta-D-Glucose 6-phosphate. ATP + beta-D-Glucose <=> ADP + beta-D-Glucose 6-phosphate (R01600, EC 2.7.1.2). Catalysed by glucokinase: Halha_2127.
- alpha-D-Glucose <=> alpha-D-Glucose 6-phosphate. ATP + alpha-D-Glucose <=> ADP + alpha-D-Glucose 6-phosphate (R01786, EC 2.7.1.2). Catalysed by glucokinase: Halha_2127.
- D-Glucose 1-phosphate <=> alpha-D-Glucose 6-phosphate (R00959, EC 5.4.2.2). Catalysed by phosphoglucomutase: Halha_0109.
- Butanal <=> Butanoyl-CoA. Butanal + CoA + NAD+ <=> Butanoyl-CoA + NADH + H+ (R01172, EC 1.2.1.10). Catalysed by acetaldehyde dehydrogenase / alcohol dehydrogenase: Halha_0037, Halha_1027.
- myo-Inositol <=> 2,4,6/3,5-Pentahydroxycyclohexanone. myo-Inositol + NAD+ <=> 2,4,6/3,5-Pentahydroxycyclohexanone + NADH + H+ (R01183, EC 1.1.1.18). Catalysed by myo-inositol 2-dehydrogenase / D-chiro-inositol 1-dehydrogenase: Halha_2503, Halha_2506.
- 2,4,6/3,5-Pentahydroxycyclohexanone <=> 3D-3,5/4-Trihydroxycyclohexane-1,2-dione. 2,4,6/3,5-Pentahydroxycyclohexanone <=> 3D-3,5/4-Trihydroxycyclohexane-1,2-dione + H2O (R02782, EC 4.2.1.44). Catalysed by inosose dehydratase: Halha_2504.
- 3D-3,5/4-Trihydroxycyclohexane-1,2-dione <=> 5-Deoxy-D-glucuronate. 3D-3,5/4-Trihydroxycyclohexane-1,2-dione + H2O <=> 5-Deoxy-D-glucuronate (R08603, EC 3.7.1.22). Catalysed by 3D-(3,5/4)-trihydroxycyclohexane-1,2-dione acylhydrolase (decyclizing): Halha_2505.
- 5-Deoxy-D-glucuronate <=> 2-Deoxy-5-keto-D-gluconic acid (R08503, EC 5.3.1.30). Catalysed by 5-deoxy-glucuronate isomerase: Halha_2507.
- 2-Deoxy-5-keto-D-gluconic acid <=> 2-Deoxy-5-keto-D-gluconic acid 6-phosphate. 2-Deoxy-5-keto-D-gluconic acid + ATP <=> 2-Deoxy-5-keto-D-gluconic acid 6-phosphate + ADP (R05661, EC 2.7.1.92). Catalysed by 5-dehydro-2-deoxygluconokinase: Halha_2509.
- Benzoyl phosphate <=> Benzoate. Benzoyl phosphate + H2O <=> Benzoate + Orthophosphate (R01421, EC 3.6.1.7). Catalysed by acylphosphatase: Halha_1127, Halha_1514.
- L-Homoserine <=> O-Phospho-L-homoserine. ATP + L-Homoserine <=> ADP + O-Phospho-L-homoserine (R01771, EC 2.7.1.39). Catalysed by homoserine kinase: Halha_1583.
- O-Phospho-L-homoserine <=> L-Threonine. O-Phospho-L-homoserine + H2O <=> L-Threonine + Orthophosphate (R01466, EC 4.2.3.1). Catalysed by threonine synthase: Halha_2142.
- L-Threonine <=> Glycine. L-Threonine <=> Glycine + Acetaldehyde (R00751, EC 4.1.2.48). Catalysed by threonine aldolase: Halha_0514.
- L-Homoserine <=> L-Aspartate 4-semialdehyde. L-Homoserine + NAD+ <=> L-Aspartate 4-semialdehyde + NADH + H+ (R01773, EC 1.1.1.3). Catalysed by homoserine dehydrogenase: Halha_1585.
- L-Homoserine <=> L-Aspartate 4-semialdehyde. L-Homoserine + NADP+ <=> L-Aspartate 4-semialdehyde + NADPH + H+ (R01775, EC 1.1.1.3). Catalysed by homoserine dehydrogenase: Halha_1585.
- L-Homoserine <=> O-Succinyl-L-homoserine. Succinyl-CoA + L-Homoserine <=> CoA + O-Succinyl-L-homoserine (R01777, EC 2.3.1.46). Catalysed by homoserine O-succinyltransferase/O-acetyltransferase: Halha_1658.
- (S)-Lactate <=> Pyruvate. (S)-Lactate + NAD+ <=> Pyruvate + NADH + H+ (R00703, EC 1.1.1.27). Catalysed by L-lactate dehydrogenase: Halha_0300, Halha_0371.
- LL-2,6-Diaminoheptanedioate <=> meso-2,6-Diaminoheptanedioate (R02735, EC 5.1.1.7). Catalysed by diaminopimelate epimerase: Halha_0974.
- meso-2,6-Diaminoheptanedioate <=> L-Lysine. meso-2,6-Diaminoheptanedioate <=> L-Lysine + CO2 (R00451, EC 4.1.1.20). Catalysed by diaminopimelate decarboxylase: Halha_0605.
- D-Fructose <=> D-Fructose 1-phosphate. Protein N(pi)-phospho-L-histidine + D-Fructose <=> Protein histidine + D-Fructose 1-phosphate (R03232, EC 2.7.1.202). Catalysed by fructose PTS system EIIA component: Halha_0475; fructose PTS system EIIBC or EIIC component: Halha_2545.
- D-Allose 6-phosphate <=> D-Allulose 6-phosphate (R09030, EC 5.3.1.6). Catalysed by ribose 5-phosphate isomerase B: Halha_2472.
- 2,3,4,5-Tetrahydrodipicolinate <=> (2S,4S)-4-Hydroxy-2,3,4,5-tetrahydrodipicolinate. 2,3,4,5-Tetrahydrodipicolinate + NAD+ + H2O <=> (2S,4S)-4-Hydroxy-2,3,4,5-tetrahydrodipicolinate + NADH + H+ (R04198, EC 1.17.1.8). Catalysed by 4-hydroxy-tetrahydrodipicolinate reductase: Halha_0719.
- 2,3,4,5-Tetrahydrodipicolinate <=> (2S,4S)-4-Hydroxy-2,3,4,5-tetrahydrodipicolinate. 2,3,4,5-Tetrahydrodipicolinate + NADP+ + H2O <=> (2S,4S)-4-Hydroxy-2,3,4,5-tetrahydrodipicolinate + NADPH + H+ (R04199, EC 1.17.1.8). Catalysed by 4-hydroxy-tetrahydrodipicolinate reductase: Halha_0719.
- N-Succinyl-LL-2,6-diaminoheptanedioate <=> N-Succinyl-2-L-amino-6-oxoheptanedioate. N-Succinyl-LL-2,6-diaminoheptanedioate + 2-Oxoglutarate <=> N-Succinyl-2-L-amino-6-oxoheptanedioate + L-Glutamate (R04475, EC 2.6.1.17). Catalysed by acetylornithine/N-succinyldiaminopimelate aminotransferase: Halha_0757.
- trans-3-Chloro-2-propene-1-ol <=> trans-3-Chloroallyl aldehyde. trans-3-Chloro-2-propene-1-ol + NAD+ <=> trans-3-Chloroallyl aldehyde + NADH + H+ (R05233, EC 1.1.1.1). Catalysed by acetaldehyde dehydrogenase / alcohol dehydrogenase: Halha_0037, Halha_1027.
- cis-3-Chloro-2-propene-1-ol <=> cis-3-Chloroallyl aldehyde. cis-3-Chloro-2-propene-1-ol + NAD+ <=> cis-3-Chloroallyl aldehyde + NADH + H+ (R05234, EC 1.1.1.1). Catalysed by acetaldehyde dehydrogenase / alcohol dehydrogenase: Halha_0037, Halha_1027.
- 1-Hydroxymethylnaphthalene <=> 1-Naphthaldehyde. 1-Hydroxymethylnaphthalene + NAD+ <=> 1-Naphthaldehyde + NADH + H+ (R06917, EC 1.1.1.1). Catalysed by acetaldehyde dehydrogenase / alcohol dehydrogenase: Halha_0037, Halha_1027.
- (2-Naphthyl)methanol <=> 2-Naphthaldehyde. (2-Naphthyl)methanol + NAD+ <=> 2-Naphthaldehyde + NADH + H+ (R06927, EC 1.1.1.1). Catalysed by acetaldehyde dehydrogenase / alcohol dehydrogenase: Halha_0037, Halha_1027.
- 2,4-Diamino-6-nitrotoluene <=> 2,4-Diamino-6-hydroxylaminotoluene (R08034, EC 1.2.7.1, 1.2.7.4). Catalysed by pyruvate ferredoxin oxidoreductase alpha subunit: Halha_0053; pyruvate ferredoxin oxidoreductase beta subunit: Halha_0054; pyruvate ferredoxin oxidoreductase delta subunit: Halha_0052; pyruvate ferredoxin oxidoreductase gamma subunit: Halha_0051; anaerobic carbon-monoxide dehydrogenase iron sulfur subunit: Halha_1239; anaerobic carbon-monoxide dehydrogenase catalytic subunit: Halha_1234.
- 1D-chiro-Inositol <=> 1-Keto-D-chiro-inositol. 1D-chiro-Inositol + NAD+ <=> 1-Keto-D-chiro-inositol + NADH + H+ (R09951, EC 1.1.1.369). Catalysed by myo-inositol 2-dehydrogenase / D-chiro-inositol 1-dehydrogenase: Halha_2503, Halha_2506.

## Modules complete in this genome
- Pentose phosphate pathway, non-oxidative phase, fructose-6P => ribose-5P (M00007)
- Assimilatory sulfate reduction, sulfate => H2S (M00176)
- Phosphate acetyltransferase-acetate kinase pathway, acetyl-CoA => acetate (M00579)
